AGORA2 Escherichia coli 6 0172, a genome-scale metabolic model of Escherichia coli 6 0172: subsystems with one or two reactions

Polycyclic aromatic hydrocarbon degradation
1. Salicylate hydroxylase (EC 1.14.13.1) (1H2NPTH)
   1-Hydroxy-2-naphthoate + 2 H+ + NADH + O2 -> 1,2-Naphthalenediol + CO2 + H2O + NAD+  (cytosol)
   Genes: WP_000170147.1
2. salicylate,NADH:oxygen oxidoreductase (1-hydroxylating, decarboxylating) (SALCACD), EC 1.14.13.1
   H+ + NADH + O2 + Salicylic acid, o-Hydroxybenzoic acid -> Catechol + CO2 + H2O + NAD+  (cytosol)
   Genes: WP_000170147.1

Zeatin biosynthesis
1. 2-Isopentenyl-diphosphate:ATP delta2-isopentenyltransferase (2IPDPIPT)
   ATP + Dimethylallyl diphosphate + H+ <-> Isopentenyladenosine-5-triphosphate + Diphosphate  (cytosol)
   Genes: BC30_RS05535 or WP_000764731.1
2. 2-Isopentenyl-diphosphate:ADP delta2-isopentenyltransferase (IPDPIPT)
   ADP + Dimethylallyl diphosphate + H+ <-> Isopnetenyladenosine-5-diphosphate + Diphosphate  (cytosol)
   Genes: WP_000764731.1 or BC30_RS05535

Toluene degradation
1. (3S)-3-Hydroxyacyl-CoA:NAD+ oxidoreductase (3HACOAOR)
   (Hydroxymethylphenyl)succinyl-CoA + NAD+ <-> Benzoylsuccinyl-CoA + H+ + NADH  (cytosol)
   Genes: BC30_RS02100 or BC30_RS09840
2. 4-Carboxymethyl-4-methylbut-2-en-1,4-olide methylmutase (CMMBMM)
   4-Methylmuconolactone <-> 3-Methylmuconolactone  (cytosol)
   Genes: WP_001295318.1

Carbon fixation pathways in prokaryotes
1. 3-Hydroxypropionyl-CoA hydro-lyase (3HPCOAHL)
   3-hydroxypropanoyl-CoA(4-) <-> H2O + acryloyl-CoA(4-)  (cytosol)
   Genes: (BC30_RS09840 or BC30_RS02100) or (WP_001069467.1 or BC30_RS12620)

Glycine, serine and threonine metabolism
1. 2-Aminobut-2-enoate aminohydrolase (spontaneous) (ABAH)
   2-Aminobut-2-enoate + H2O <-> 2-Oxobutanoate + Ammonium  (cytosol)
   Genes: BC30_RS12200

Atrazine degradation
1. biuret amidohydrolase (BUAMDH)
   Biuret + H2O <-> Allophanate + Ammonium  (cytosol)
   Genes: WP_000114984.1 or BC30_RS05075
2. Biuret amidohydrolase (BURTADH)
   Biuret + H2O + H+ <-> CO2 + Ammonium + Urea  (cytosol)
   Genes: BC30_RS05075 or WP_000114984.1

Transport, extracellular
1. Benzamide diffusion extracellular to periplasm (BZAMtex)
   Benzamide [extracellular space] <-> Benzamide [periplasm]

C5-branched dibasic acid metabolism
1. (3S)-citryl-CoA oxaloacetate-lyase (acetyl-CoA-forming) (CCOAOAAL)
   (3S)-Citryl-CoA <-> Acetyl-CoA + H+ + Oxaloacetate  (cytosol)
   Genes: WP_000478717.1 or BC30_RS17310

Oxidative phosphorylation
1. Cytochrome c peroxidase (CCP), EC 1.11.1.5
   2 Ferrocytochrome C + Hydrogen peroxide + 2 H+ -> 2 Ferricytochrome c + 2 H2O  (cytosol)
   Genes: WP_000784815.1
2. Inorganic Diphosphatase (PPA), EC 3.6.1.1
   H2O + Diphosphate -> H+ + 2 phosphate  (cytosol)
   Genes: WP_000055075.1 or BC30_RS00410

Steroid metabolism
1. 3alpha,7alpha,24-trihydroxy-5beta-cholestanoyl-CoA oxidoreductase (NAD) (CE5166OR)
   25(S)-trihydroxycoprostanoyl-CoA + NAD+ <-> 3a,7a-Dihydroxy-5b-24-oxocholestanoyl-CoA + H+ + NADH  (cytosol)
   Genes: BC30_RS09840 or BC30_RS02100
2. 11-Deoxycorticosterone ketol-isomerase (DOCTNKI)
   11-deoxycorticosterone <-> 20-Hydroxy-3-oxopregn-4-en-21-al  (cytosol)
   Genes: WP_001033899.1 or BC30_RS07405

Biosynthesis of siderophore group nonribosomal peptides
1. isochorismatase (ICHORT), EC 3.3.2.1
   H2O + Isochorismate -> 2,3-Dihydro-2,3-dihydroxybenzoate + Pyruvate  (cytosol)
   Genes: BC30_RS20990 or WP_000891621.1
2. 2,3-dihydro-2,3-dihydroxybenzoate dehydrogenase (DHBD), EC 1.3.1.28
   2,3-Dihydro-2,3-dihydroxybenzoate + NAD+ <-> 2,3-Dihydroxybenzoate + H+ + NADH  (cytosol)
   Genes: BC30_RS20985

Polyketide sugar unit biosynthesis
1. CDP-4-dehydro-3,6-dideoxy-D-glucose:NAD+ 3-oxydoreductase (DHDDOGOR)
   CDP-4-dehydro-3-6-dideoxy-D-glucose + H2O + NAD+ <-> CDP-4-dehydro-6-deoxy-D-glucose + H+ + NADH  (cytosol)
   Genes: WP_000667043.1 or WP_000643341.1
2. CDP-4-dehydro-3,6-dideoxy-D-glucose:NADP+ 3-oxydoreductase (DHDGOR)
   CDP-4-dehydro-3-6-dideoxy-D-glucose + H2O + NADP+ <-> CDP-4-dehydro-6-deoxy-D-glucose + H+ + NADPH  (cytosol)
   Genes: WP_000667043.1 or WP_000643341.1

Nicotine degradation
1. 2,3-Dimethylmalate pyruvate-lyase (DMMPL)
   2,3-Dimethylmalate <-> Propionate + Pyruvate  (cytosol)
   Genes: WP_000640002.1

Diterpenoid biosynthesis
1. (Gibberellin-9),2-oxoglutarate:oxygen oxidoreductase (3beta-hydroxylating) (G92OGLUOR)
   2-Oxoglutarate + Gibberellin A9 + O2 <-> CO2 + Gibberellin A4 + Succinate  (cytosol)
   Genes: WP_000004024.1
2. (Gibberellin-20),2-oxoglutarate:oxygen oxidoreductase (3beta-hydroxylating) (GOGOR)
   2-Oxoglutarate + Gibberellin 20 + O2 -> CO2 + Gibberellin 1 + Succinate  (cytosol)
   Genes: WP_000004024.1

Heparan sulfate degradation
1. B-galactosidase (Lactulose) (GALASE_LACTL)
   H2O + Lactulose -> D-Fructose + D-Galactose  (cytosol)
   Genes: 1005455.3.4063_12.peg or 1005455.3.530_12.peg

tRNA Charging
1. glutamyl-tRNA reductase (GLUTRR), EC 1.2.1.70
   L-Glutamyl-tRNA(Glu) + H+ + NADPH -> L-Glutamate 1-semialdehyde + NADP+ + tRNA (Glu)  (cytosol)
   Genes: BC30_RS16245 or WP_001299679.1
2. Glutamyl-tRNA synthetase (GLUTRS), EC 6.1.1.17
   ATP + L-glutamate + tRNA (Glu) -> AMP + L-Glutamyl-tRNA(Glu) + Diphosphate  (cytosol)
   Genes: BC30_RS09175

Glycosphingolipid metabolism
1. Beta-Galactosidase (HMR_0819), EC 3.2.1.23
   gibberellin A1(1-) + H2O -> GA2 + D-Galactose  (cytosol)
   Genes: BC30_RS22150 or WP_000177948.1

Arachidonic acid metabolism
1. Glutathione Peroxidase (HMR_0960), EC 1.11.1.9
   5(S)-HPETE(1-) + 2 Reduced glutathione -> 5(S)-HETE + Oxidized glutathione + H2O  (cytosol)
   Genes: BC30_RS13300 or WP_001154193.1

Bile acid synthesis
1. Propanoyl Coenzyme A C-Acyltransferase cytosolic (HMR_1710c)
   3a,7a-Dihydroxy-5b-24-oxocholestanoyl-CoA + CoA -> chenodeoxycholoyl coenzyme a + Propanoyl-CoA  (cytosol)
   Genes: BC30_RS22160 or WP_001301800.1
2. Alcohol Dehydrogenase Bile Acid Biosynthesis (r0739)
   NAD+ + 5beta-cholestane-3alpha,7alpha,26-triol <-> H+ + NADH + 3alpha,7alpha-dihydroxy-5beta-cholestan-26-al  (cytosol)
   Genes: BC30_RS00245 or BC30_RS16110 or BC30_RS03510 or BC30_RS22235 or BC30_RS14645

Histone phosphorylation
1. [Protein]-L-serine epimerase (LSERE)
   Protein serine <-> [Protein]-D-serine  (cytosol)
   Genes: BC30_RS01480 or WP_000201819.1
2. ATP:protein-L-histidine N(pi)-phosphotransferase (PHPT)
   ATP + Protein histidine -> ADP + H+ + Protein N-pros-phosphohistidine  (cytosol)
   Genes: WP_000095707.1 or BC30_RS05835 or BC30_RS10035

Limonene and pinene degradation
1. cis-2-Methyl-5-isopropylhexa-2,5-dienal dehydrogenase (MIPHDDH)
   cis-2-Methyl-5-isopropylhexa-2,5-dienal + H2O + NAD+ <-> cis-2-Methyl-5-isopropylhexa-2,5-dienoic acid + 2 H+ + NADH  (cytosol)
   Genes: BC30_RS04450 or WP_000799956.1
2. trans-2-Methyl-5-isopropylhexa-2,5-dienal dehydrogenase (TMIPHDH)
   H2O + NAD+ + trans-2-Methyl-5-isopropylhexa-2,5-dienal <-> 2 H+ + NADH + trans-2-Methyl-5-isopropylhexa-2,5-dienoic acid  (cytosol)
   Genes: WP_000799956.1 or BC30_RS04450

D-Arginine and D-ornithine metabolism
1. Ornithine racemase (ORNR)
   Ornithine <-> D-ornithinium(1+)  (cytosol)
   Genes: BC30_RS09840 or BC30_RS02100

Cyanoamino acid metabolism
1. (Z)-phenylacetaldehyde-oxime hydro-lyase (PACALDOHL)
   (Z)-Phenylacetaldehyde oxime <-> Benzyl cyanide + H2O  (cytosol)
   Genes: BC30_RS16365 or BC30_RS01065

CoA catabolism
1. (R)-Pantetheine Amidohydrolase (PNTEH), EC 3.5.1.92
   H2O + pantetheine -> cysteaminium + (R)-Pantothenate  (cytosol)
   Genes: BC30_RS13145 or WP_000368529.1
2. ATP:Pantothenate 4-Phosphotransferase (r0679), EC 2.7.1.33
   N-[(R)-pantothenoyl]-L-cysteinate + ATP <-> N-((R)-4-Phosphopantothenoyl)-L-cysteine + ADP + H+  (cytosol)
   Genes: BC30_RS01465

Lipoate metabolism
1. RE1944 (RE1944C), EC 2.3.1.65
   ATP + Lipoate <-> lipoyl-AMP(1-) + Diphosphate  (cytosol)
   Genes: BC30_RS31295

Isoquinoline alkaloid biosynthesis
1. (R)-reticuline:NADP+ oxidoreductase (RTCLNOR)
   1,2-Dehydroreticulinium + NADPH <-> NADP+ + (R)-Reticuline  (cytosol)
   Genes: BC30_RS03930 or WP_001143832.1
2. S-Adenosyl-L-methionine:unsaturated-phospholipid methyltransferase (SALMMT)
   S-Adenosyl-L-methionine + Phospholipid olefinic fatty acid <-> S-Adenosyl-L-homocysteine + H+ + Phospholipid methylene fatty acid  (cytosol)
   Genes: BC30_RS02155

Carbon fixation in photosynthetic organisms
1. Sedoheptulose 1,7-bisphosphate 1-phosphohydrolase (S17BPH)
   H2O + Sedoheptulose 1,7-bisphosphate -> phosphate + Sedoheptulose 7-phosphate  (cytosol)
   Genes: BC30_RS11530

Selenoamino acid metabolism
1. Se-Adenosylselenohomocysteine Hydrolase (SEAHCYSHYD), EC 3.3.1.1
   H2O + Se-Adenosylselenohomocysteine -> Adenosine + Selenohomocysteine  (cytosol)
   Genes: WP_000891621.1
2. Selenophosphate Synthase (SELNPS), EC 2.7.9.3
   ATP + H2O + Selenide -> AMP + phosphate + Selenophosphate  (cytosol)
   Genes: BC30_RS13050 or (WP_001302096.1 or WP_000371930.1)